One subsystem of capricolum_protein (tomstoten/bionetwork_project), a genome-scale metabolic model of an organism or community that the file does not name: 3 reactions and 2 genes.
The model file names no subsystems; reactions are grouped by the subsystem or pathway that their identifiers have in BiGG, VMH, KEGG or MetaCyc, so a group may be only a fragment of its pathway.
Gene identifiers with a prefix, such as mcp:MCAP_0195, appear to be sequence matches in KEGG and can belong to other species.

1. Cytosol Aminopeptidase, EC 3.4.11.1, 3.4.11.2, 3.4.11.23
   R-S-Cysteinylglycine + H2O <=> R-S-Alanine + Glycine  (cytosol)
   Genes: mcp:MCAP_0195 or mcp:MCAP_0157

2. L-cysteinylglycine dipeptidase, EC 3.4.11.1, 3.4.11.2, 3.4.11.23
   Cys-Gly + H2O <=> Glycine + L-Cysteine  (cytosol)
   Genes: mcp:MCAP_0195 or mcp:MCAP_0157

3. Thiosulfate:thiol sulfurtransferase, EC 2.8.1.3
   2 GSH + H2S2O3 <=> H+ + Sulfite + Oxidized glutathione + H2S  (cytosol)

Genes: mcp:MCAP_0195, mcp:MCAP_0157

Subsystem: Glutathione metabolism